Cardiolipin Biosynthesis CL(15:0/10:0(3-OH)/15:0/10:0(3-OH)) (SMP0669119)

Organism: Escherichia coli (strain ATCC 8739 / DSM 1576 / Crooks)
Category: Metabolite Pathway / Metabolic
Propagated by homology from SMP0641402

Summary:
Phospholipids are membrane components in E. coli. The major phospholipids of E. coli are phosphatidylethanolamine, phosphatidylglycerol, and cardiolipin. All phospholipids contain sn-glycerol-3-phosphate esterified with fatty acids at the sn-1 and sn-2 positions. The reaction starts from a glycerone phosphate (dihydroxyacetone phosphate) produced in glycolysis. The glycerone phosphate is transformed into an sn-glycerol 3-phosphate (glycerol 3 phosphate) by NADPH-driven glycerol-3-phosphate dehydrogenase. sn-Glycerol 3-phosphate is transformed to a 1-acyl-sn-glycerol 3-phosphate (lysophosphatidic acid). This can be achieved by an sn-glycerol-3-phosphate acyltransferase that interacts either with a long-chain acyl-CoA or with an acyl-[acp]. The 1-acyl-sn-glycerol 3-phosphate is transformed into a 1,2-diacyl-sn-glycerol 3-phosphate (phosphatidic acid) through a 1-acylglycerol-3-phosphate O-acyltransferase. This compound is then converted into a CPD-diacylglycerol through a CTP phosphatidate cytididyltransferase. CPD-diacylglycerol can be transformed either into an L-1-phosphatidylserine or an L-1-phosphatidylglycerol-phosphate through a phosphatidylserine synthase or a phosphatidylglycerophosphate synthase, respectively. The L-1-phosphatidylserine transforms into L-1-phosphatidylethanolamine through a phosphatidylserine decarboxylase. On the other hand, L-1-phosphatidylglycerol-phosphate gets transformed into an L-1-phosphatidyl-glycerol through a phosphatidylglycerophosphatase. These 2 products combine to produce a cardiolipin and an ethanolamine. The L-1 phosphatidyl-glycerol can also interact with cardiolipin synthase resulting in a glycerol and a cardiolipin.

References:
PMID 8041620, PMID 9278503, PMID 16738553, PMID 10074094, PMID 6251087, PMID 6997313, PMID 1557036, PMID 2995358, PMID 2002065, PMID 9205837, PMID 3042771, PMID 7610040, PMID 2846511, PMID 8940025, PMID 9097039, PMID 2846510, PMID 8905232